One subsystem of AGORA2 Escherichia coli ATCC 700728, a genome-scale metabolic model of Escherichia coli ATCC 700728, version 2.01: 7 reactions and 6 genes.

reaction | equation | compartment | EC | gene rule | PMID
carbamate hydro-lyase | Cyanate + H2O => Carbamate | cytosol | 4.2.1.104 | WP_000616247.1 or BC33_RS21000 | -
carbamate hydro-lyase | Carbamate + 2 H+ <=> CO2 + Ammonium | cytosol | 4.2.1.104 | BC33_RS21000 or WP_000616247.1 | -
Cyanate C-N-lyase | Cyanate + H+ + Bicarbonate <=> Carbamate + CO2 | cytosol | - | WP_000616247.1 or BC33_RS21000 | -
NADH:hydroxylamine oxidoreductase | H2O + NAD+ + Ammonium <=> 2 H+ + Hydroxylamine + NADH | cytosol | - | BC33_RS18330 or WP_000458817.1 | -
nitric oxide dioxygenase | NADH + 2 Nitric oxide + 2 O2 => H+ + NAD+ + 2 Nitrate | cytosol | 1.14.12.17 | 1051353.3.3063_88.peg | -
nitric oxide dioxygenase | NADPH + 2 Nitric oxide + 2 O2 => H+ + NADP+ + 2 Nitrate | cytosol | 1.14.12.17 | 1051353.3.3063_88.peg | -
Ureidoglycolate hydrolase | H2O + 2 H+ + (-)-Ureidoglycolate => CO2 + glyoxylate + 2 Ammonium | cytosol | 3.5.3.19 | BC33_RS20150 | -

Genes: WP_000616247.1, BC33_RS21000, BC33_RS18330, WP_000458817.1, 1051353.3.3063_88.peg, BC33_RS20150

Subsystem: Nitrogen metabolism